A KEGG organism pathway
Organism: Bartonella sp. JB15 (Prokaryotes > Bacteria > Alphaproteobacteria > Bartonella)
Genes are placed on KEGG's reference pathway by orthology. The organism may not use every step.

Reaction sequence 1 (genes listed for only part of it):
Step 1: Tetrahydrofolate <=> 5,10-Methylenetetrahydrofolate. 5,10-Methylenetetrahydrofolate + Glycine + H2O <=> Tetrahydrofolate + L-Serine (R00945, EC 2.1.2.1). Catalysed by glycine hydroxymethyltransferase: BJB15x_006810.
Step 2: 5,10-Methylenetetrahydrofolate <=> 5,10-Methenyltetrahydrofolate. 5,10-Methylenetetrahydrofolate + NADP+ <=> 5,10-Methenyltetrahydrofolate + NADPH (R01220, EC 1.5.1.5). Catalysed by methylenetetrahydrofolate dehydrogenase (NADP+) / methenyltetrahydrofolate cyclohydrolase: BJB15x_001100.
Step 3: 5,10-Methenyltetrahydrofolate <=> 10-Formyltetrahydrofolate. 5,10-Methenyltetrahydrofolate + H2O <=> 10-Formyltetrahydrofolate + H+ (R01655, EC 3.5.4.9). Catalysed by methylenetetrahydrofolate dehydrogenase (NADP+) / methenyltetrahydrofolate cyclohydrolase: BJB15x_001100.
Step 4: 10-Formyltetrahydrofolate <=> Tetrahydrofolate. Reaction R00943. No gene is listed for this step.

Reaction sequence 2 (genes listed for only part of it):
Step 1: L-Methionine => S-Adenosyl-L-methionine. Orthophosphate + Diphosphate + S-Adenosyl-L-methionine <=> ATP + L-Methionine + H2O (R00177, EC 2.5.1.6). Catalysed by S-adenosylmethionine synthetase: BJB15x_000330.
Step 2: S-Adenosyl-L-methionine => S-Adenosyl-L-homocysteine. Reaction R04858. No gene is listed for this step.
Step 3: S-Adenosyl-L-homocysteine => L-Homocysteine. S-Adenosyl-L-homocysteine + H2O <=> Adenosine + L-Homocysteine (R00192, EC 3.13.2.1). Catalysed by adenosylhomocysteinase: BJB15x_012550.
Step 4: L-Serine + L-Homocysteine => L-Cystathionine. Reaction R01290. No gene is listed for this step.

Further reactions:
  Tetrahydrofolate <=> 5,10-Methylenetetrahydrofolate. [Protein]-S8-aminomethyldihydrolipoyllysine + Tetrahydrofolate <=> Dihydrolipoylprotein + 5,10-Methylenetetrahydrofolate + Ammonia (R04125, EC 2.1.2.10). Catalysed by glycine cleavage system T protein (aminomethyltransferase): BJB15x_003570.
  5,10-Methylenetetrahydrofolate <=> Dihydrofolate. dUMP + 5,10-Methylenetetrahydrofolate <=> Dihydrofolate + dTMP (R02101, EC 2.1.1.45). Catalysed by thymidylate synthase: BJB15x_008370.
  Dihydrofolate <=> Tetrahydrofolate. Tetrahydrofolate + NAD+ <=> Dihydrofolate + NADH + H+ (R00936, EC 1.5.1.3). Catalysed by dihydrofolate reductase: BJB15x_008360.
  Dihydrofolate <=> Tetrahydrofolate. Tetrahydrofolate + NADP+ <=> Dihydrofolate + NADPH + H+ (R00939, EC 1.5.1.3). Catalysed by dihydrofolate reductase: BJB15x_008360.
  5,10-Methenyltetrahydrofolate => Folinic acid. Folinic acid <=> 5,10-Methenyltetrahydrofolate + H2O (R02300, EC 2.1.2.10). Catalysed by glycine cleavage system T protein (aminomethyltransferase): BJB15x_003570.
  Folinic acid => 5,10-Methenyltetrahydrofolate. ATP + Folinic acid + H+ <=> ADP + Orthophosphate + 5,10-Methenyltetrahydrofolate (R02301, EC 6.3.3.2). Catalysed by 5-formyltetrahydrofolate cyclo-ligase: BJB15x_010490.
  5,10-Methenyltetrahydrofolate => Tetrahydrofolate. 5'-Phosphoribosylglycinamide + 5,10-Methenyltetrahydrofolate + H2O <=> 5'-Phosphoribosyl-N-formylglycinamide + Tetrahydrofolate (R04326, EC 2.1.2.2). Catalysed by phosphoribosylglycinamide formyltransferase 1: BJB15x_005510.
  10-Formyltetrahydrofolate <=> Tetrahydrofolate. 10-Formyltetrahydrofolate + 5'-Phosphoribosylglycinamide <=> Tetrahydrofolate + 5'-Phosphoribosyl-N-formylglycinamide (R04325, EC 2.1.2.2). Catalysed by phosphoribosylglycinamide formyltransferase 1: BJB15x_005510.
  10-Formyltetrahydrofolate <=> Tetrahydrofolate. 10-Formyltetrahydrofolate + 1-(5'-Phosphoribosyl)-5-amino-4-imidazolecarboxamide <=> Tetrahydrofolate + 1-(5'-Phosphoribosyl)-5-formamido-4-imidazolecarboxamide (R04560, EC 2.1.2.3). Catalysed by phosphoribosylaminoimidazolecarboxamide formyltransferase / IMP cyclohydrolase: BJB15x_011630.
  Folate => Tetrahydrofolate. Tetrahydrofolate + 2 NAD+ <=> Folate + 2 NADH + 2 H+ (R00937, EC 1.5.1.3). Catalysed by dihydrofolate reductase: BJB15x_008360.
  Folate => Tetrahydrofolate. Tetrahydrofolate + 2 NADP+ <=> Folate + 2 NADPH + 2 H+ (R00940, EC 1.5.1.3). Catalysed by dihydrofolate reductase: BJB15x_008360.
  Folate <=> Dihydrofolate. Dihydrofolate + NAD+ <=> Folate + NADH + H+ (R02235, EC 1.5.1.3). Catalysed by dihydrofolate reductase: BJB15x_008360.
  Folate <=> Dihydrofolate. Dihydrofolate + NADP+ <=> Folate + NADPH + H+ (R02236, EC 1.5.1.3). Catalysed by dihydrofolate reductase: BJB15x_008360.

Other genes on the map:
  BJB15x_003590: glycine dehydrogenase (decarboxylating) alpha subunit/glycine dehydrogenase (decarboxylating) beta subunit [K00281; EC 1.4.4.2]
  BJB15x_004390: dihydrolipoamide dehydrogenase [K00382; EC 1.8.1.4]
  BJB15x_012070: dihydrolipoamide dehydrogenase [K00382; EC 1.8.1.4]
  BJB15x_003580: glycine cleavage system H protein [K02437]

Name of this pathway: One carbon pool by folate - Bartonella sp. JB15
KEGG pathway bart00670
Class: Metabolism > Metabolism of cofactors and vitamins

Modules complete in this genome:
  Glycine cleavage system (M00621)
